AGORA2 Escherichia coli KTE101: Lysine metabolism
Organism: Escherichia coli KTE101
21 reactions and 23 genes.

1. Lysine biosynthesis AAA pathway 2/AcetylCoA to Lysine (ACCOALYS2)
   N2-Acetyl-L-aminoadipyl-delta-phosphate + NADPH => N2-Acetyl-L-aminoadipate semialdehyde + NADP+ + phosphate  (cytosol)
   Genes: A1WM_RS11695 or WP_000799956.1 or WP_001289165.1

2. N2-(D-1-carboxylethyl)-L-lysine:NADP+ oxidoreductase (L-lysine-forming) (CELYSOR)
   H2O + Lysopine + NADP+ <=> H+ + L-lysine + NADPH + Pyruvate  (cytosol)
   Genes: WP_001295331.1 or A1WM_RS05090

3. Lysine 2,3-aminomutase (EC 5.4.3.2) (LYSAM)
   L-lysine <=> (3S)-3,6-Diaminohexanoate  (cytosol)
   Genes: A1WM_RS08000

4. lysine decarboxylase (LYSDC), EC 4.1.1.18
   H+ + L-lysine => 1,5-Diaminopentane + CO2  (cytosol)
   Genes: (WP_001295380.1 or WP_001594679.1) or A1WM_RS08080 or A1WM_RS05890

5. Cadaverine aminotranferase (DAPAT)
   1,5-Diaminopentane + 2-Oxoglutarate => L-glutamate + H2O + H+ + Piperideine  (cytosol)

6. 5-aminopentanoate:2-oxoglutarate aminotransferase (APTNAT), EC 2.6.1.48
   5-Aminopentanoate + 2-Oxoglutarate <=> L-glutamate + 5-Oxopentanoate  (cytosol)

7. succinyldiaminopimelate transaminase (SDPTA), EC 2.6.1.17
   2-Oxoglutarate + N-Succinyl-LL-2,6-diaminoheptanedioate <=> L-glutamate + N-Succinyl-2-L-amino-6-oxoheptanedioate  (cytosol)
   Genes: 1182700.3.2247_8.peg

8. glutarate-semialdehyde:NAD+ oxidoreductase (OXPTNDH), EC 1.2.1.20
   H2O + NAD+ + 5-Oxopentanoate <=> Glutarate + 2 H+ + NADH  (cytosol)

9. glutaryl-CoA synthetase (GLCOAS), EC 6.2.1.6
   ATP + CoA + Glutarate => ADP + glutaryl-CoA(5-) + phosphate  (cytosol)

10. Piperideine dehydrogenase (PPRDNDH), EC 1.5.1
   2 H2O + NAD+ + Piperideine => 5-Aminopentanoate + H+ + NADH  (cytosol)

11. Lysine racemase (LYSR)
   L-lysine <=> D-lysine  (cytosol)
   Genes: A1WM_RS09520 or A1WM_RS17010

12. D-2,6-Diaminohexanoic acid 5,6-aminomutase (DAHAM)
   D-lysine <=> 2,5-Diaminohexanoate  (cytosol)
   Genes: WP_000045290.1

13. 4-hydroxy-tetrahydrodipicolinate synthase (4HTHDS)
   L-Aspartate 4-semialdehyde + Pyruvate <=> 4-hydroxy-tetrahydrodipicolinate + H2O + H+  (cytosol)
   Genes: 1182700.3.1323.peg

14. 4-hydroxy-tetrahydrodipicolinate reductase (4HTHDR)
   4-hydroxy-tetrahydrodipicolinate + H+ + NADH <=> H2O + NAD+ + 2,3,4,5-Tetrahydrodipicolinate  (cytosol)
   Genes: 1182700.3.3414.peg

15. tetrahydrodipicolinate succinylase (THDPS), EC 2.3.1.117
   H2O + Succinyl-CoA + 2,3,4,5-Tetrahydrodipicolinate => CoA + N-Succinyl-2-L-amino-6-oxoheptanedioate  (cytosol)
   Genes: 1182700.3.3562.peg

16. N-acetyl-L,L-diaminopimelate deacetylase (DAPDA), EC 3.5.1.47
   H2O + N6-Acetyl-LL-2,6-diaminoheptanedioate <=> LL-2,6-Diaminoheptanedioate + Acetate  (cytosol)
   Genes: 1182700.3.2753_17.peg

17. diaminopimelate epimerase (DAPE), EC 5.1.1.7
   LL-2,6-Diaminoheptanedioate <=> meso-2,6-Diaminoheptanedioate  (cytosol)
   Genes: WP_001160654.1 or A1WM_RS09695

18. diaminopimelate decarboxylase (DAPDC), EC 4.1.1.20
   meso-2,6-Diaminoheptanedioate + H+ => CO2 + L-lysine  (cytosol)
   Genes: 1182700.3.977_21.peg

19. HMR 6975 (HMR_6975), EC 2.1.1.43
   S-Adenosyl-L-methionine + Peptidyl-L-lysine => Protein N6-Methyl-L-Lysine + S-Adenosyl-L-homocysteine  (cytosol)
   Genes: A1WM_RS17740

20. S-Adenosyl-L-Methionine:Cytochrome-C-L-Lysine N6-Methyltransferase (HMR_6976), EC 2.1.1.43
   Protein N6-Methyl-L-Lysine + S-Adenosyl-L-methionine => Protein N6,N6-dimethyl-L-lysine + S-Adenosyl-L-homocysteine  (cytosol)
   Genes: A1WM_RS17740

21. succinyl-diaminopimelate desuccinylase (SDPDS), EC 3.5.1.18
   H2O + N-Succinyl-LL-2,6-diaminoheptanedioate => LL-2,6-Diaminoheptanedioate + Succinate  (cytosol)
   Genes: 1182700.3.1315.peg